A KEGG organism pathway
Organism: Pseudomonas psychrophila (Prokaryotes > Bacteria > other Gammaproteobacteria > Pseudomonas) (part 10 of 10)
Derived from the reference map by orthology, which does not show that the pathway is active here.

Further reactions
  Nicotinamide D-ribonucleotide <=> Nicotinate D-ribonucleotide. Nicotinamide D-ribonucleotide + H2O <=> Nicotinate D-ribonucleotide + Ammonia (R02322, EC 3.5.1.42). Catalysed by nicotinamide-nucleotide amidase: G5J76_08210.
  2,4-Diketo-3-deoxy-L-fuconate <=> (S)-Lactate. 2,4-Diketo-3-deoxy-L-fuconate + H2O <=> (S)-Lactate + Pyruvate (R10691, EC 3.7.1.26). Catalysed by 2,4-didehydro-3-deoxy-L-rhamnonate hydrolase: G5J76_20725, G5J76_20780.
  Deoxyuridine <=> dUMP. dUMP + H2O <=> Deoxyuridine + Orthophosphate (R02102, EC 3.1.3.5). Catalysed by 5'-nucleotidase: G5J76_02390, G5J76_10930; 5'/3'-nucleotidase: surE.
  (R)-Lactaldehyde <=> Methylglyoxal. (R)-Lactaldehyde + NAD+ <=> Methylglyoxal + NADH + H+ (R02527, EC 1.1.1.79). Catalysed by glyoxylate/hydroxypyruvate reductase: G5J76_15080.
  (R)-S-Lactoylglutathione <=> Methylglyoxal. (R)-S-Lactoylglutathione <=> Glutathione + Methylglyoxal (R02530, EC 4.4.1.5). Catalysed by lactoylglutathione lyase: gloA (G5J76_14715).
  2-Keto-D-gluconic acid <=> 6-Phospho-2-dehydro-D-gluconate. ATP + 2-Keto-D-gluconic acid <=> ADP + 6-Phospho-2-dehydro-D-gluconate (R02658, EC 2.7.1.13). Catalysed by dehydrogluconokinase: G5J76_15880.
  6-Phospho-2-dehydro-D-gluconate <=> 6-Phospho-D-gluconate. 6-Phospho-D-gluconate + NAD+ <=> 6-Phospho-2-dehydro-D-gluconate + NADH + H+ (R02032, EC 1.1.1.43). Catalysed by phosphogluconate 2-dehydrogenase: G5J76_15890.
  6-Phospho-2-dehydro-D-gluconate <=> 6-Phospho-D-gluconate. 6-Phospho-D-gluconate + NADP+ <=> 6-Phospho-2-dehydro-D-gluconate + NADPH + H+ (R02034, EC 1.1.1.43). Catalysed by phosphogluconate 2-dehydrogenase: G5J76_15890.
  beta-D-Fructose 6-phosphate <=> alpha-D-Glucose 6-phosphate. alpha-D-Glucose 6-phosphate <=> beta-D-Fructose 6-phosphate (R02740, EC 5.3.1.9). Catalysed by glucose-6-phosphate isomerase: pgi.
  2-Deoxy-D-ribose 5-phosphate <=> Deoxyribose. 2-Deoxy-D-ribose 5-phosphate + ADP <=> Deoxyribose + ATP (R02750, EC 2.7.1.15). Catalysed by ribokinase: rbsK.
  3-Oxoacyl-[acyl-carrier protein] <=> (3R)-3-Hydroxyacyl-[acyl-carrier protein]. (3R)-3-Hydroxyacyl-[acyl-carrier protein] + NADP+ <=> 3-Oxoacyl-[acyl-carrier protein] + NADPH + H+ (R02767, EC 1.1.1.100). Catalysed by 3-oxoacyl-[acyl-carrier protein] reductase: G5J76_00150, fabG, G5J76_03400, G5J76_08345.
  (3R)-3-Hydroxyacyl-[acyl-carrier protein] <=> trans-2,3-Dehydroacyl-[acyl-carrier protein]. (3R)-3-Hydroxyacyl-[acyl-carrier protein] <=> trans-2,3-Dehydroacyl-[acyl-carrier protein] + H2O (R10208, EC 4.2.1.59). Catalysed by 3-hydroxyacyl-[acyl-carrier protein] dehydratase / trans-2-decenoyl-[acyl-carrier protein] isomerase: fabA; 3-hydroxyacyl-[acyl-carrier-protein] dehydratase: fabZ.
  UDP-N-acetylmuramoyl-L-alanine <=> UDP-N-acetylmuramoyl-L-alanyl-D-glutamate. ATP + UDP-N-acetylmuramoyl-L-alanine + D-Glutamate <=> ADP + Orthophosphate + UDP-N-acetylmuramoyl-L-alanyl-D-glutamate (R02783, EC 6.3.2.9). Catalysed by UDP-N-acetylmuramoylalanine--D-glutamate ligase: G5J76_07005.
  UDP-N-acetylmuramoyl-L-alanyl-gamma-D-glutamyl-L-lysine <=> UDPMurNAc(oyl-L-Ala-D-gamma-Glu-L-Lys-D-Ala-D-Ala). ATP + UDP-N-acetylmuramoyl-L-alanyl-gamma-D-glutamyl-L-lysine + D-Alanyl-D-alanine <=> ADP + Orthophosphate + UDPMurNAc(oyl-L-Ala-D-gamma-Glu-L-Lys-D-Ala-D-Ala) (R04573, EC 6.3.2.10). Catalysed by UDP-N-acetylmuramoyl-tripeptide--D-alanyl-D-alanine ligase: G5J76_06995.
  UDPMurNAc(oyl-L-Ala-D-gamma-Glu-L-Lys-D-Ala-D-Ala) <=> MurAc(oyl-L-Ala-D-gamma-Glu-L-Lys-D-Ala-D-Ala)-diphospho-undecaprenol. UDPMurNAc(oyl-L-Ala-D-gamma-Glu-L-Lys-D-Ala-D-Ala) + di-trans,poly-cis-Undecaprenyl phosphate <=> UMP + MurAc(oyl-L-Ala-D-gamma-Glu-L-Lys-D-Ala-D-Ala)-diphospho-undecaprenol (R05629, EC 2.7.8.13). Catalysed by phospho-N-acetylmuramoyl-pentapeptide-transferase: G5J76_07000.
  MurAc(oyl-L-Ala-D-gamma-Glu-L-Lys-D-Ala-D-Ala)-diphospho-undecaprenol <=> Undecaprenyl-diphospho-N-acetylmuramoyl-(N-acetylglucosamine)-L-alanyl-gamma-D-glutamyl-L-lysyl-D-alanyl-D-alanine. MurAc(oyl-L-Ala-D-gamma-Glu-L-Lys-D-Ala-D-Ala)-diphospho-undecaprenol + UDP-N-acetyl-alpha-D-glucosamine <=> Undecaprenyl-diphospho-N-acetylmuramoyl-(N-acetylglucosamine)-L-alanyl-gamma-D-glutamyl-L-lysyl-D-alanyl-D-alanine + UDP (R05662, EC 2.4.1.227). Catalysed by UDP-N-acetylglucosamine--N-acetylmuramyl-(pentapeptide) pyrophosphoryl-undecaprenol N-acetylglucosamine transferase: murG.
  XTP <=> Xanthosine 5'-phosphate. XTP + H2O <=> Xanthosine 5'-phosphate + Diphosphate (R02720, EC 3.6.1.66). Catalysed by XTP/dITP diphosphohydrolase: rdgB.
  Pantetheine <=> Pantetheine 4'-phosphate. ATP + Pantetheine <=> ADP + Pantetheine 4'-phosphate (R02971, EC 2.7.1.33). Catalysed by type III pantothenate kinase: G5J76_05380.
  UDP-N-acetylmuramoyl-L-alanine <=> UDP-N-acetylmuramate. ATP + UDP-N-acetylmuramate + L-Alanine <=> ADP + Orthophosphate + UDP-N-acetylmuramoyl-L-alanine (R03193, EC 6.3.2.8). Catalysed by UDP-N-acetylmuramate--alanine ligase: murC (G5J76_07020).
  O-Acetyl-L-homoserine <=> L-Cystathionine. O-Acetyl-L-homoserine + L-Cysteine <=> L-Cystathionine + Acetate (R03217, EC 2.5.1.48). Catalysed by cystathionine gamma-synthase: G5J76_16140.
  2-Carboxy-2,5-dihydro-5-oxofuran-2-acetate <=> 3-Carboxy-cis,cis-muconate (R03307, EC 5.5.1.2). Catalysed by 3-carboxy-cis,cis-muconate cycloisomerase: G5J76_08145.
  3-Carboxy-cis,cis-muconate <=> 3,4-Dihydroxybenzoate. 3,4-Dihydroxybenzoate + Oxygen <=> 3-Carboxy-cis,cis-muconate (R01631, EC 1.13.11.3). Catalysed by protocatechuate 3,4-dioxygenase, alpha subunit: pcaG (G5J76_06140); protocatechuate 3,4-dioxygenase, beta subunit: pcaH (G5J76_06135).
  3-(2,3-Dihydroxyphenyl)propanoate <=> 2-Hydroxy-6-oxonona-2,4-diene-1,9-dioate. 3-(2,3-Dihydroxyphenyl)propanoate + Oxygen <=> 2-Hydroxy-6-oxonona-2,4-diene-1,9-dioate (R04376, EC 1.13.11.16). Catalysed by 2,3-dihydroxyphenylpropionate 1,2-dioxygenase: mhpB.
  2-Carboxy-2,5-dihydro-5-oxofuran-2-acetate <=> 2-Oxo-2,3-dihydrofuran-5-acetate. 2-Carboxy-2,5-dihydro-5-oxofuran-2-acetate <=> 2-Oxo-2,3-dihydrofuran-5-acetate + CO2 (R03470, EC 4.1.1.44). Catalysed by 4-carboxymuconolactone decarboxylase: pcaC (G5J76_08155), G5J76_09065.
  3'-AMP <=> Adenosine. 3'-AMP + H2O <=> Adenosine + Orthophosphate (R01562, EC 3.1.3.6). Catalysed by 5'/3'-nucleotidase: surE.
  3'-UMP <=> Uridine. 3'-UMP + H2O <=> Uridine + Orthophosphate (R01877, EC 3.1.3.6). Catalysed by 5'/3'-nucleotidase: surE.
  Carbamate <=> Carbamoyl phosphate. ATP + Carbamate <=> ADP + Carbamoyl phosphate (R01395, EC 2.7.2.2, 6.3.5.5). Catalysed by carbamate kinase: arcC; carbamoyl-phosphate synthase large subunit: carB; carbamoyl-phosphate synthase small subunit: carA.
  Glutaminyl-tRNA <=> L-Glutamine. ATP + L-Glutamine + tRNA(Gln) <=> AMP + Diphosphate + Glutaminyl-tRNA (R03652, EC 6.1.1.18). Catalysed by glutaminyl-tRNA synthetase: G5J76_20020.
  2-Dehydro-3-deoxy-L-fuconate <=> L-Fuconate. L-Fuconate <=> 2-Dehydro-3-deoxy-L-fuconate + H2O (R03688, EC 4.2.1.68). Catalysed by L-fuconate dehydratase: G5J76_14240, G5J76_20730.
  Phylloquinone <=> Phylloquinol. Phylloquinone + NADH + H+ <=> Phylloquinol + NAD+ (R03816, EC 1.6.5.2). Catalysed by NAD(P)H dehydrogenase (quinone): G5J76_22415; NAD(P)H dehydrogenase (quinone): wrbA.
  Glutaminyl-tRNA <=> L-Glutamyl-tRNA(Gln). Glutaminyl-tRNA + L-Glutamate + Orthophosphate + ADP <=> L-Glutamyl-tRNA(Gln) + L-Glutamine + ATP + H2O (R03905, EC 6.3.5.7). Catalysed by aspartyl-tRNA(Asn)/glutamyl-tRNA(Gln) amidotransferase subunit A: G5J76_13415, G5J76_14365, gatA (G5J76_22780); aspartyl-tRNA(Asn)/glutamyl-tRNA(Gln) amidotransferase subunit B: gatB (G5J76_22785); aspartyl-tRNA(Asn)/glutamyl-tRNA(Gln) amidotransferase subunit C: gatC (G5J76_22775).
  3'-CMP <=> Cytidine. 3'-CMP + H2O <=> Cytidine + Orthophosphate (R02370, EC 3.1.3.6). Catalysed by 5'/3'-nucleotidase: surE.
  2-Hydroxyglutarate <=> 2-Hydroxyglutaryl-CoA. Acetyl-CoA + 2-Hydroxyglutarate <=> Acetate + 2-Hydroxyglutaryl-CoA (R04000, EC 2.8.3.12). Catalysed by glutaconate CoA-transferase, subunit A: G5J76_08125; glutaconate CoA-transferase, subunit B: G5J76_08130.
  3-Hydroxyisovaleryl-CoA <=> 3-Methylcrotonyl-CoA. 3-Hydroxyisovaleryl-CoA <=> 3-Methylcrotonyl-CoA + H2O (R04137, EC 4.2.1.17). Catalysed by enoyl-CoA hydratase: G5J76_13550, G5J76_13630; 3-hydroxyacyl-CoA dehydrogenase / enoyl-CoA hydratase / 3-hydroxybutyryl-CoA epimerase / enoyl-CoA isomerase: fadB.
  2-Aminoethylphosphonate <=> Phosphonoacetaldehyde. 2-Aminoethylphosphonate + Pyruvate <=> Phosphonoacetaldehyde + L-Alanine (R04152, EC 2.6.1.37). Catalysed by 2-aminoethylphosphonate-pyruvate transaminase: G5J76_19860.
  alpha-D-Galactosyl-(1->4)-beta-D-galactosyl-(1->4)-beta-D-glucosyl-(1<->1)-ceramide <=> Lactosylceramide. alpha-D-Galactosyl-(1->4)-beta-D-galactosyl-(1->4)-beta-D-glucosyl-(1<->1)-ceramide + H2O <=> D-Galactose + Lactosylceramide (R03618, EC 3.2.1.22). Catalysed by alpha-galactosidase: G5J76_14195.
  (2S,3S)-3-Hydroxy-2-methylbutanoyl-CoA <=> 2-Methylacetoacetyl-CoA. (2S,3S)-3-Hydroxy-2-methylbutanoyl-CoA + NAD+ <=> 2-Methylacetoacetyl-CoA + NADH + H+ (R04203, EC 1.1.1.35). Catalysed by 3-hydroxyacyl-CoA dehydrogenase / enoyl-CoA hydratase / 3-hydroxybutyryl-CoA epimerase / enoyl-CoA isomerase: fadB.
  (2S,3S)-3-Hydroxy-2-methylbutanoyl-CoA <=> 2-Methylbut-2-enoyl-CoA. (2S,3S)-3-Hydroxy-2-methylbutanoyl-CoA <=> 2-Methylbut-2-enoyl-CoA + H2O (R04204, EC 4.2.1.17). Catalysed by enoyl-CoA hydratase: G5J76_13550, G5J76_13630; 3-hydroxyacyl-CoA dehydrogenase / enoyl-CoA hydratase / 3-hydroxybutyryl-CoA epimerase / enoyl-CoA isomerase: fadB.
  2-Methylbut-2-enoyl-CoA <=> (S)-2-Methylbutanoyl-CoA. (S)-2-Methylbutanoyl-CoA + Acceptor <=> 2-Methylbut-2-enoyl-CoA + Reduced acceptor (R03172, EC 1.3.8.1, 1.3.8.7). Catalysed by butyryl-CoA dehydrogenase: G5J76_13625; acyl-CoA dehydrogenase: G5J76_13790, G5J76_19725.
  trans-3-Hydroxy-L-proline <=> 1-Pyrroline-2-carboxylate. trans-3-Hydroxy-L-proline <=> 1-Pyrroline-2-carboxylate + H2O (R04374, EC 4.2.1.77). Catalysed by trans-L-3-hydroxyproline dehydratase: G5J76_14155.
  3-(3-Hydroxyphenyl)propanoic acid <=> 3-(2,3-Dihydroxyphenyl)propanoate. 3-(3-Hydroxyphenyl)propanoic acid + Oxygen + NADH + H+ <=> 3-(2,3-Dihydroxyphenyl)propanoate + H2O + NAD+ (R06786, EC 1.14.13.127). Catalysed by 3-(3-hydroxy-phenyl)propionate hydroxylase: G5J76_17835.
  L-Selenocysteine <=> L-Selenocystathionine. O-Phosphorylhomoserine + L-Selenocysteine <=> L-Selenocystathionine + Orthophosphate (R04944, EC 2.5.1.48). Catalysed by cystathionine gamma-synthase: G5J76_16140.
  Selenohomocysteine <=> L-Selenomethionine. Selenohomocysteine + 5-Methyltetrahydropteroyltri-L-glutamate <=> L-Selenomethionine + Tetrahydropteroyltri-L-glutamate (R09365, EC 2.1.1.13, 2.1.1.14). Catalysed by 5-methyltetrahydrofolate--homocysteine methyltransferase: metH; 5-methyltetrahydropteroyltriglutamate--homocysteine methyltransferase: metE.
  L-Selenomethionine <=> Methaneselenol. L-Selenomethionine + H2O <=> Methaneselenol + Ammonia + 2-Oxobutanoate (R04770, EC 4.4.1.11). Catalysed by methionine-gamma-lyase: G5J76_12350.
  L-Selenomethionine <=> Selenomethionyl-tRNA(Met). ATP + L-Selenomethionine + tRNA(Met) <=> AMP + Diphosphate + Selenomethionyl-tRNA(Met) (R04773, EC 6.1.1.10). Catalysed by methionyl-tRNA synthetase: metG (G5J76_07895).
  L-Selenocysteine <=> L-Selenocystathionine. O-Succinyl-L-homoserine + L-Selenocysteine <=> L-Selenocystathionine + Succinate (R04946, EC 2.5.1.48). Catalysed by cystathionine gamma-synthase: G5J76_16140.
  Guanosine 3'-phosphate <=> Guanosine. Guanosine 3'-phosphate + H2O <=> Guanosine + Orthophosphate (R02148, EC 3.1.3.6). Catalysed by 5'/3'-nucleotidase: surE.
  trans-3-Chloroallyl aldehyde <=> trans-3-Chloro-2-propene-1-ol. trans-3-Chloro-2-propene-1-ol + NAD+ <=> trans-3-Chloroallyl aldehyde + NADH + H+ (R05233, EC 1.1.1.1). Catalysed by S-(hydroxymethyl)glutathione dehydrogenase / alcohol dehydrogenase: G5J76_21535; alcohol dehydrogenase: yiaY.
  cis-3-Chloroallyl aldehyde <=> cis-3-Chloro-2-propene-1-ol. cis-3-Chloro-2-propene-1-ol + NAD+ <=> cis-3-Chloroallyl aldehyde + NADH + H+ (R05234, EC 1.1.1.1). Catalysed by S-(hydroxymethyl)glutathione dehydrogenase / alcohol dehydrogenase: G5J76_21535; alcohol dehydrogenase: yiaY.
  Chloroacetic acid <=> Glycolate. Chloroacetic acid + H2O <=> Glycolate + Hydrochloric acid (R05287, EC 3.8.1.2). Catalysed by 2-haloacid dehalogenase: G5J76_09775, G5J76_09790.
  2-Chloromaleylacetate <=> 2-Maleylacetate. 2-Chloromaleylacetate + NADH <=> 2-Maleylacetate + NAD+ + Cl- (R05355, EC 1.3.1.32). Catalysed by maleylacetate reductase: G5J76_09085.
  cis-2-Chloro-4-carboxymethylenebut-2-en-1,4-olide <=> 2-Chloromaleylacetate. cis-2-Chloro-4-carboxymethylenebut-2-en-1,4-olide + H2O <=> 2-Chloromaleylacetate (R05511, EC 3.1.1.45). Catalysed by carboxymethylenebutenolidase: G5J76_17475.
  D-Galactarate <=> 5-Dehydro-4-deoxy-D-glucarate. D-Galactarate <=> 5-Dehydro-4-deoxy-D-glucarate + H2O (R05608, EC 4.2.1.42). Catalysed by galactarate dehydratase: garD (G5J76_23810); L-talarate/galactarate dehydratase: G5J76_15315.
  Cobalt-precorrin 3 <=> Cobalt-precorrin 4. Cobalt-precorrin 3 + S-Adenosyl-L-methionine <=> Cobalt-precorrin 4 + S-Adenosyl-L-homocysteine (R05809, EC 2.1.1.131). Catalysed by cobalt-precorrin 5A hydrolase / cobalt-factor III methyltransferase / precorrin-3B C17-methyltransferase: cobJ.
  L-Allothreonine <=> Glycine. L-Allothreonine <=> Glycine + Acetaldehyde (R06171, EC 4.1.2.48). Catalysed by threonine aldolase: G5J76_04835, ltaE.
  2-Fluorobenzoate <=> 2-Fluorocyclohexadiene-cis,cis-1,2-diol-1-carboxylate. 2-Fluorobenzoate + NADH + H+ + Oxygen <=> 2-Fluorocyclohexadiene-cis,cis-1,2-diol-1-carboxylate + NAD+ (R08100, EC 1.14.12.10). Catalysed by benzoate/toluate 1,2-dioxygenase subunit alpha: benA; benzoate/toluate 1,2-dioxygenase subunit beta: benB; benzoate/toluate 1,2-dioxygenase reductase component: G5J76_17160.
  3-Fluorobenzoate <=> 5-Fluorocyclohexadiene-cis,cis-1,2-diol-1-carboxylate. 3-Fluorobenzoate + NADH + H+ + Oxygen <=> 5-Fluorocyclohexadiene-cis,cis-1,2-diol-1-carboxylate + NAD+ (R08109, EC 1.14.12.10). Catalysed by benzoate/toluate 1,2-dioxygenase subunit alpha: benA; benzoate/toluate 1,2-dioxygenase subunit beta: benB; benzoate/toluate 1,2-dioxygenase reductase component: G5J76_17160.
  5-Fluorocyclohexadiene-cis,cis-1,2-diol-1-carboxylate <=> 4-Fluorocatechol. 5-Fluorocyclohexadiene-cis,cis-1,2-diol-1-carboxylate + NAD+ <=> 4-Fluorocatechol + NADH + CO2 + H+ (R08112, EC 1.3.1.25). Catalysed by dihydroxycyclohexadiene carboxylate dehydrogenase: G5J76_17155.
  4-Fluorocatechol <=> 3-Fluoro-cis,cis-muconate. 4-Fluorocatechol + Oxygen <=> 3-Fluoro-cis,cis-muconate (R08115, EC 1.13.11.1). Catalysed by catechol 1,2-dioxygenase: catA.
  3-Fluoro-cis,cis-muconate <=> 4-Fluoromuconolactone (R08116, EC 5.5.1.1). Catalysed by muconate cycloisomerase: G5J76_17150.
  4-Fluoromuconolactone <=> 2-Maleylacetate. 4-Fluoromuconolactone + H2O <=> 2-Maleylacetate + Hydrofluoric acid (R08121, EC 3.1.1.45). Catalysed by carboxymethylenebutenolidase: G5J76_17475.
  4-Fluorobenzoate <=> 4-Fluorocyclohexadiene-cis,cis-1,2-diol-1-carboxylate. 4-Fluorobenzoate + NADH + H+ + Oxygen <=> 4-Fluorocyclohexadiene-cis,cis-1,2-diol-1-carboxylate + NAD+ (R08110, EC 1.14.12.10). Catalysed by benzoate/toluate 1,2-dioxygenase subunit alpha: benA; benzoate/toluate 1,2-dioxygenase subunit beta: benB; benzoate/toluate 1,2-dioxygenase reductase component: G5J76_17160.
  4-Fluorocyclohexadiene-cis,cis-1,2-diol-1-carboxylate <=> 4-Fluorocatechol. 4-Fluorocyclohexadiene-cis,cis-1,2-diol-1-carboxylate + NAD+ <=> 4-Fluorocatechol + NADH + CO2 + H+ (R08113, EC 1.3.1.25). Catalysed by dihydroxycyclohexadiene carboxylate dehydrogenase: G5J76_17155.
  Ethanol <=> Acetaldehyde. Ethanol + Ubiquinone <=> Acetaldehyde + Ubiquinol (R09479, EC 1.1.5.5). Catalysed by alcohol dehydrogenase (quinone), cytochrome c subunit: G5J76_03345.
  Linamarin <=> Acetone cyanohydrin. Linamarin + H2O <=> Acetone cyanohydrin + beta-D-Glucose (R10040, EC 3.2.1.21). Catalysed by beta-glucosidase: bglX.
  2-Dehydro-3-deoxy-L-fuconate <=> 2,4-Diketo-3-deoxy-L-fuconate. 2-Dehydro-3-deoxy-L-fuconate + NAD+ <=> 2,4-Diketo-3-deoxy-L-fuconate + NADH + H+ (R10690, EC 1.1.1.434). Catalysed by 2-dehydro-3-deoxy-L-fuconate 4-dehydrogenase: G5J76_20720, G5J76_20775.
  Propan-2-ol <=> Acetone. Propan-2-ol + NAD+ <=> Acetone + NADH + H+ (R10703, EC 1.1.1.-). Catalysed by alcohol dehydrogenase: G5J76_15735.
  (2-Amino-1-hydroxyethyl)phosphonate <=> Glycine. (2-Amino-1-hydroxyethyl)phosphonate + Oxygen <=> Glycine + Orthophosphate (R10722, EC 1.13.11.78). Catalysed by 2-amino-1-hydroxyethylphosphonate dioxygenase (glycine-forming): G5J76_04200.
  L-Allothreonine <=> L-2-Amino-3-oxobutanoic acid. L-Allothreonine + NADP+ <=> L-2-Amino-3-oxobutanoic acid + NADPH + H+ (R10851, EC 1.1.1.381). Catalysed by 3-hydroxy acid dehydrogenase / malonic semialdehyde reductase: G5J76_00600.
  (S)-2-Aminobutanoate <=> 2-Oxobutanoate. (S)-2-Aminobutanoate + 2-Oxoglutarate <=> 2-Oxobutanoate + L-Glutamate (R10991, EC 2.6.1.42). Catalysed by branched-chain amino acid aminotransferase: G5J76_01070.
  (S)-2-Aminobutanoate <=> gamma-L-Glutamyl-L-2-aminobutyrate. ATP + L-Glutamate + (S)-2-Aminobutanoate <=> ADP + Orthophosphate + gamma-L-Glutamyl-L-2-aminobutyrate (R10993, EC 6.3.2.2). Catalysed by glutamate---cysteine ligase: G5J76_01605.
  gamma-L-Glutamyl-L-2-aminobutyrate <=> Ophthalmate. ATP + gamma-L-Glutamyl-L-2-aminobutyrate + Glycine <=> ADP + Orthophosphate + Ophthalmate (R10994, EC 6.3.2.3). Catalysed by glutathione synthase: gshB.
  H. pylori KDO2-lipid IVA <=> Stearoyl-KDO2-lipid IVA. Octadecanoyl-[acyl-carrier protein] + H. pylori KDO2-lipid IVA <=> Stearoyl-KDO2-lipid IVA + Acyl-carrier protein (R12193, EC 2.3.1.-). Catalysed by Kdo2-lipid IVA lauroyltransferase/acyltransferase: G5J76_03030, G5J76_11055.
  Acyl-[acyl-carrier protein] <=> Acyl phosphate. Acyl-[acyl-carrier protein] + Orthophosphate <=> Acyl phosphate + Acyl-carrier protein (R12240, EC 2.3.1.274). Catalysed by phosphate acyltransferase: plsX (G5J76_09620).
  Daidzin <=> Daidzein. Daidzin + H2O <=> Daidzein + beta-D-Glucose (R13051, EC 3.2.1.21). Catalysed by beta-glucosidase: bglX.
  beta-L-Fucopyranose <=> L-Fucono-1,5-lactone. beta-L-Fucopyranose + NADP+ <=> L-Fucono-1,5-lactone + NADPH + H+ (R13105, EC 1.1.1.435). Catalysed by L-fucose dehydrogenase: G5J76_20740.
  2-Aminoethylphosphonate <=> Phosphonoacetaldehyde. 2-Aminoethylphosphonate + Oxygen + H2O <=> Phosphonoacetaldehyde + Ammonia + Hydrogen peroxide (R13389, EC 1.5.3.27). Catalysed by 2-(methylaminoethyl)phosphonate oxidase: G5J76_04195.
  Acyl-[acyl-carrier protein] + Malonyl-[acyl-carrier protein] <=> 3-Oxoacyl-[acyl-carrier protein] + CO2 + Acyl-carrier protein (R02768, EC 2.3.1.179, 2.3.1.41). Catalysed by 3-oxoacyl-[acyl-carrier-protein] synthase I: G5J76_01245, fabB; 3-oxoacyl-[acyl-carrier-protein] synthase II: G5J76_01260, fabF.

Other genes on the map
  ccoN (G5J76_11820): cytochrome-c oxidase, cbb3-type subunit I [K00404; EC 7.1.1.9]
  ccoN (G5J76_11840): cytochrome-c oxidase, cbb3-type subunit I [K00404; EC 7.1.1.9]
  ccoN (G5J76_12530): cytochrome-c oxidase, cbb3-type subunit I [K00404; EC 7.1.1.9]
  ccoO (G5J76_11815): cytochrome-c oxidase, cbb3-type subunit II [K00405]
  ccoO (G5J76_11835): cytochrome-c oxidase, cbb3-type subunit II [K00405]
  ccoP (G5J76_11805): cytochrome-c oxidase, cbb3-type subunit III [K00406]
  ccoP (G5J76_11825): cytochrome-c oxidase, cbb3-type subunit III [K00406]
  G5J76_11810: CcoQ/FixQ family Cbb3-type cytochrome c oxidase assembly chaperone [K00407]
  G5J76_11830: cbb3-type cytochrome c oxidase subunit 3 [K00407]
  petA (G5J76_06915): ubiquinol-cytochrome c reductase iron-sulfur subunit [K00411; EC 7.1.1.8]
  G5J76_06920: cytochrome bc complex cytochrome b subunit [K00412]
  G5J76_06925: cytochrome c1 [K00413]
  G5J76_02310: acyl-CoA desaturase [K00507; EC 1.14.19.1]
  atpB (G5J76_02910): F0F1 ATP synthase subunit A [K02108]
  G5J76_02900: F0F1 ATP synthase subunit B [K02109]
  atpE (G5J76_02905): F0F1 ATP synthase subunit C [K02110]
  atpA (G5J76_02890): F0F1 ATP synthase subunit alpha [K02111; EC 7.1.2.2, 7.2.2.1]
  atpD (G5J76_02880): F0F1 ATP synthase subunit beta [K02112; EC 7.1.2.2, 7.2.2.1]
  G5J76_02895: F0F1 ATP synthase subunit delta [K02113]
  G5J76_02875: F0F1 ATP synthase subunit epsilon [K02114]
  atpG (G5J76_02885): F0F1 ATP synthase subunit gamma [K02115]
  G5J76_03900: cytochrome c oxidase assembly protein [K02258]
  ctaD (G5J76_03895): cytochrome c oxidase subunit I [K02274; EC 7.1.1.9]
  coxB (G5J76_03890): cytochrome c oxidase subunit II [K02275; EC 7.1.1.9]
  G5J76_03905: cytochrome c oxidase subunit 3 [K02276; EC 7.1.1.9]
  G5J76_07135: cytochrome o ubiquinol oxidase subunit III [K02299]
  cyoD (G5J76_07140): cytochrome o ubiquinol oxidase subunit IV [K02300]
  waaC (G5J76_01060): lipopolysaccharide heptosyltransferase I [K02841; EC 2.4.99.23]
  waaF (G5J76_01065): lipopolysaccharide heptosyltransferase II [K02843; EC 2.4.99.24]
  G5J76_01055: glycosyltransferase family 4 protein [K02844; EC 2.4.1.-]
  G5J76_00980: polymerase [K02847; EC 2.4.99.26]
  rfaP (G5J76_01050): lipopolysaccharide core heptose(I) kinase RfaP [K02848; EC 2.7.1.235]
  G5J76_06985: penicillin-binding protein 2 [K03587; EC 3.4.16.4]
  mtgA (G5J76_04340): monofunctional biosynthetic peptidoglycan transglycosylase [K03814; EC 2.4.99.28]
  G5J76_09050: aromatic ring-hydroxylating dioxygenase subunit alpha [K03862; EC 1.14.13.82]
  G5J76_17005: aromatic ring-hydroxylating dioxygenase subunit alpha [K03862; EC 1.14.13.82]
  G5J76_09120: oxidoreductase [K03863]
  G5J76_17010: oxidoreductase [K03863]
  G5J76_06535: NAD(P)/FAD-dependent oxidoreductase [K03885; EC 1.6.5.9]
  G5J76_23590: NAD(P)/FAD-dependent oxidoreductase [K03885; EC 1.6.5.9]
  mrcB (G5J76_23275): penicillin-binding protein 1B [K05365; EC 2.4.99.28, 3.4.16.4]
  G5J76_01345: penicillin-binding protein 1A [K05366; EC 2.4.99.28, 3.4.16.4]
  pbpC (G5J76_00265): peptidoglycan glycosyltransferase PbpC [K05367; EC 2.4.99.28]
  mrdA (G5J76_05885): penicillin-binding protein 2 [K05515; EC 3.4.16.4]
  mrdA (G5J76_16940): penicillin-binding protein 2 [K05515; EC 3.4.16.4]
  G5J76_05905: D-alanyl-D-alanine carboxypeptidase [K07258; EC 3.4.16.4]
  G5J76_13760: D-alanyl-D-alanine carboxypeptidase [K07258; EC 3.4.16.4]
  dacB (G5J76_08970): D-alanyl-D-alanine carboxypeptidase/D-alanyl-D-alanine-endopeptidase [K07259; EC 3.4.16.4, 3.4.21.-]
  G5J76_07245: cytochrome c family protein [K08738]
  G5J76_02475: hypothetical protein [K14340; EC 2.4.1.-]
  G5J76_12750: AGE family epimerase/isomerase [K18479; EC 5.3.1.31]
  G5J76_04225: haloacid dehalogenase-like hydrolase [K21830; EC 3.1.3.75]
  G5J76_17515: iron transporter [K28704; EC 6.3.2.-]
  G5J76_20745: L-rhamnose mutarotase [K29028; EC 5.1.3.29]
  G5J76_03370: fumarylacetoacetate hydrolase family protein [K29029; EC 5.3.2.2]

The pathway described above: Metabolic pathways - Pseudomonas psychrophila
KEGG pathway ppsh01100

Modules complete in this genome
  Valine/isoleucine biosynthesis, pyruvate => valine / 2-oxobutanoate => isoleucine (M00019)
  Serine biosynthesis, glycerate-3P => serine (M00020)
  Cysteine biosynthesis, serine => cysteine (M00021)
  Shikimate pathway, phosphoenolpyruvate + erythrose-4P => chorismate (M00022)
  Tryptophan biosynthesis, chorismate => tryptophan (M00023)
  Phenylalanine biosynthesis, chorismate => phenylpyruvate => phenylalanine (M00024)
  Riboflavin biosynthesis, plants and bacteria, GTP => riboflavin/FMN/FAD (M00125)
  Tetrahydrofolate biosynthesis, GTP => THF (M00126)
  Histidine biosynthesis, PRPP => histidine (M00026)
  Ornithine biosynthesis, glutamate => ornithine (M00028)
  Pyrimidine degradation, uracil => beta-alanine, thymine => 3-aminoisobutanoate (M00046)
  De novo purine biosynthesis, PRPP + glutamine => IMP (M00048)
  Adenine ribonucleotide biosynthesis, IMP => ADP,ATP (M00049)
  Guanine ribonucleotide biosynthesis, IMP => GDP,GTP (M00050)
  Pyrimidine ribonucleotide biosynthesis, UMP => UDP/UTP,CDP/CTP (M00052)
  Cytochrome c oxidase, cbb3-type (M00156)
  Deoxyribonucleotide biosynthesis, ADP/GDP/CDP/UDP => dATP/dGTP/dCTP/dUTP (M00053)
  Leucine degradation, leucine => acetoacetate + acetyl-CoA (M00036)
  Tyrosine biosynthesis, chorismate => arogenate => tyrosine (M00040)
  beta-Oxidation, acyl-CoA synthesis (M00086)
  CMP-KDO biosynthesis, ribulose-5P => CMP-KDO (M00063)
  Tyrosine degradation, tyrosine => homogentisate (M00044)
  Histidine degradation, histidine => N-formiminoglutamate => glutamate (M00045)
  NADH:quinone oxidoreductase, prokaryotes (M00144)
  Succinate dehydrogenase, prokaryotes (M00149)
  Citrate cycle, first carbon oxidation, oxaloacetate => 2-oxoglutarate (M00010)
  Citrate cycle, second carbon oxidation, 2-oxoglutarate => oxaloacetate (M00011)
  Glycolysis, core module involving three-carbon compounds (M00002)
  Gluconeogenesis, oxaloacetate => fructose-6P (M00003)
  Pentose phosphate pathway (Pentose phosphate cycle) (M00004)
  PRPP biosynthesis, ribose-5P => PRPP (M00005)
  Pentose phosphate pathway, oxidative phase, glucose-6P => ribulose-5P (M00006)
  NAD biosynthesis, aspartate => quinolinate => NAD (M00115)
  Ubiquinone biosynthesis, prokaryotes, chorismate (+ polyprenyl-PP) => ubiquinol (M00117)
  Glutathione biosynthesis, glutamate => glutathione (M00118)
  Pentose phosphate pathway, non-oxidative phase, fructose-6P => ribose-5P (M00007)
  Entner-Doudoroff pathway, glucose-6P => glyceraldehyde-3P + pyruvate (M00008)
  Citrate cycle (TCA cycle, Krebs cycle) (M00009)
  Proline biosynthesis, glutamate => proline (M00015)
  Lysine biosynthesis, succinyl-DAP pathway, aspartate => lysine (M00016)
  Threonine biosynthesis, aspartate => homoserine => threonine (M00018)
  Coenzyme A biosynthesis, pantothenate => CoA (M00120)
  Heme biosynthesis, plants and bacteria, glutamate => heme (M00121)
  Cobalamin biosynthesis, cobyrinate a,c-diamide => cobalamin (M00122)
  Biotin biosynthesis, pimeloyl-ACP/CoA => biotin (M00123)
  Pyridoxal phosphate biosynthesis, erythrose-4P => pyridoxal-P (M00124)
  Assimilatory sulfate reduction, sulfate => H2S (M00176)
  Trans-cinnamate degradation, trans-cinnamate => acetyl-CoA (M00545)
  Cytochrome bc1 complex respiratory unit (M00151)
  Cytochrome c oxidase, prokaryotes (M00155)
  UDP-Glc biosynthesis, Glc => UDP-Glc (M00549)
  Galactonate degradation, De Ley-Doudoroff pathway, galactonate => glycerate-3P (M00552)
  Betaine biosynthesis, choline => betaine (M00555)
  Glycine cleavage system (M00621)
  Cytochrome o ubiquinol oxidase (M00417)
  Assimilatory nitrate reduction, nitrate => ammonia (M00531)
  Benzoate degradation, benzoate => catechol / methylbenzoate => methylcatechol (M00551)
  Catechol ortho-cleavage, catechol => 3-oxoadipate (M00568)
  Isoleucine biosynthesis, threonine => 2-oxobutanoate => isoleucine (M00570)
  Pimeloyl-ACP biosynthesis, BioC-BioH pathway, malonyl-ACP => pimeloyl-ACP (M00572)
  F-type ATPase, prokaryotes and chloroplasts (M00157)
  Leucine biosynthesis, 2-oxoisovalerate => 2-oxoisocaproate (M00432)
  Fatty acid biosynthesis, initiation (M00082)
  Fatty acid biosynthesis, elongation (M00083)
  Pyruvate oxidation, pyruvate => acetyl-CoA (M00307)
  beta-Oxidation (M00087)
  Phosphatidylethanolamine (PE) biosynthesis, PA => PS => PE (M00093)
  Arginine biosynthesis, ornithine => arginine (M00844)
  Siroheme biosynthesis, glutamyl-tRNA => siroheme (M00846)
  dTDP-L-Rha biosynthesis, Glc-1P => dTDP-L-Rha (M00793)
  Arginine succinyltransferase pathway, arginine => glutamate (M00879)
  Lipoic acid biosynthesis, plants and bacteria, octanoyl-ACP => dihydrolipoyl-E2/H (M00881)
  Molybdenum cofactor biosynthesis, GTP => molybdenum cofactor (M00880)
  Betaine degradation, bacteria, betaine => pyruvate (M00975)
  UDP-L-FucNAc biosynthesis, UDP-GlcNAc => UDP-L-FucNAc (M00923)
  Hydroxyproline degradation, trans-4-hydroxy-L-proline => 2-oxoglutarate (M00948)
  Proline degradation, proline => glutamate (M00970)
  Lysine degradation, bacteria, L-lysine => glutarate => succinate/acetyl-CoA (M00957)
  Guanine ribonucleotide degradation, GMP => Urate (M00959)
  UDP-GlcNAc biosynthesis, prokaryotes, Fru-6P => UDP-GlcNAc (M00909)
  Adenine ribonucleotide degradation, AMP => Urate (M00958)
  UDP-MurNAc biosynthesis, Fru-6P => UDP-MurNAc (M00995)
  PreQ1 biosynthesis, GTP => 7-Aminomethyl-7-deazaguanine (M00988)
  UDP-ManNAcA biosynthesis, UDP-GlcNAc => UDP-ManNAcA (M01014)
  UDP-MurNAc biosynthesis, anhMurNAc => UDP-MurNAc (M00996)
  Methylcitrate cycle (M00982)
  GDP-Man biosynthesis, Fru-6P => GDP-Man (M01000)

Related pathways
  Glycolysis / Gluconeogenesis; Citrate cycle (TCA cycle); Pentose phosphate pathway; Pentose and glucuronate interconversions; Fructose and mannose metabolism; Galactose metabolism; Ascorbate and aldarate metabolism; Fatty acid biosynthesis; Fatty acid degradation; Mycolic acid biosynthesis; Secondary bile acid biosynthesis; Ubiquinone and other terpenoid-quinone biosynthesis; Oxidative phosphorylation; Arginine biosynthesis; Purine metabolism; Pyrimidine metabolism; Alanine, aspartate and glutamate metabolism; Glycine, serine and threonine metabolism; Monobactam biosynthesis; Cysteine and methionine metabolism; Valine, leucine and isoleucine degradation; Valine, leucine and isoleucine biosynthesis; Lysine biosynthesis; Lysine degradation; Arginine and proline metabolism; Carbapenem biosynthesis; Histidine metabolism; Tyrosine metabolism; Phenylalanine metabolism; Chlorocyclohexane and chlorobenzene degradation; Benzoate degradation; Fluorobenzoate degradation; Tryptophan metabolism; Phenylalanine, tyrosine and tryptophan biosynthesis; Novobiocin biosynthesis; beta-Alanine metabolism; Taurine and hypotaurine metabolism; Phosphonate and phosphinate metabolism; Selenocompound metabolism; Cyanoamino acid metabolism; D-Amino acid metabolism; Glutathione metabolism; Starch and sucrose metabolism; Amino sugar and nucleotide sugar metabolism; Streptomycin biosynthesis; Polyketide sugar unit biosynthesis; Acarbose and validamycin biosynthesis; Lipopolysaccharide biosynthesis; Biosynthesis of various nucleotide sugars; Exopolysaccharide biosynthesis; Peptidoglycan biosynthesis; Teichoic acid biosynthesis; Glycerolipid metabolism; Inositol phosphate metabolism; Glycerophospholipid metabolism; alpha-Linolenic acid metabolism; Sphingolipid metabolism; Pyruvate metabolism; Dioxin degradation; Xylene degradation; Toluene degradation; Chloroalkane and chloroalkene degradation; Naphthalene degradation; Aminobenzoate degradation; Glyoxylate and dicarboxylate metabolism; Nitrotoluene degradation; Propanoate metabolism; Styrene degradation; Butanoate metabolism; C5-Branched dibasic acid metabolism; One carbon pool by folate; Methane metabolism; Carbon fixation by Calvin cycle; Other carbon fixation pathways; Thiamine metabolism; Riboflavin metabolism; Vitamin B6 metabolism; Nicotinate and nicotinamide metabolism; Pantothenate and CoA biosynthesis; Biotin metabolism; Lipoic acid metabolism; Folate biosynthesis; Porphyrin metabolism; Terpenoid backbone biosynthesis; Pinene, camphor and geraniol degradation; Nitrogen metabolism; Sulfur metabolism; Caprolactam degradation; Degradation of flavonoids; Biosynthesis of various siderophores; Steroid degradation; Biosynthesis of various alkaloids; Biosynthesis of various plant secondary metabolites; Biosynthesis of unsaturated fatty acids; Biosynthesis of siderophore group nonribosomal peptides
